A KEGG organism pathway
Organism: Salmonella enterica subsp. enterica serovar Typhi Ty2 (Prokaryotes > Bacteria > Enterobacteria > Salmonella)
Derived from the reference map by orthology, which does not show that the pathway is active here.

## Interactions and regulation (reference wiring, genes placed by orthology)
* Key: -> activation, -| inhibition, => induced expression, =| repressed expression, --- binding, -+- dissociation, ..> indirect effect, -/- lost interaction, ... state change.
* t3099 [qseC] -> t3098 [qseB]; kdpE; yfhA (phosphorylation)
* t3098 [qseB] => flhD; flhC
* t0292 [glrK] -> yfhA (phosphorylation)
* luxS is linked to R-THMF (relation type not given)
* R-THMF is linked to ydeW (relation type not given)
* ydeW =| t3544 [lsrA]; t3541 [lsrB]; t3543 [lsrC]; ydeZ; yneB; t3539 [lsrG]; ydeV; ydeW
* sdiA => t0505 [gadC]
* t1616 [gmr] ..> t2643 [bapA]
* crp => zur

## Genes
* luxS (t2714): autoinducer-2 production protein LuxS [K07173; EC 4.4.1.21]
* hfQ (t4412): host factor-I protein [K03666]
* trpE (t1635): anthranilate synthase component I [K01657; EC 4.1.3.27]
* aroH (t1228): 3-deoxy-D-arabinoheptulosonate 7-phosphate synthase [K01626; EC 2.5.1.54]
* aroG (t2118): phospho-2-dehydro-3-deoxyheptonate aldolase [K01626; EC 2.5.1.54]
* aroF (t2625): phospho-2-dehydro-3-deoxyheptonate aldolase, tyr-sensitive [K01626; EC 2.5.1.54]
* t3099: probable two-component system sensor histidine kinase [K07645; EC 2.7.13.3]
* t3098: probable two-component system response regulator [K07666]
* t0292: putative sensor kinase protein [K07711; EC 2.7.13.3]
* yfhA (t0293): putative transcriptional regulator [K07715]
* flhD (t0952): flagellar transcriptional activator FlhD [K02403]
* flhC (t0953): flagellar transcriptional activator [K02402]
* kdpE (t2172): KDP operon transcriptional regulatory protein [K07667]
* sdiA (t0926): cell-division regulatory protein [K07782]
* t0505: putative amino acid transporter [K20265]
* t3541: putative ABC transport protein, solute-binding component [K10555]
* t3543: putative ABC transporter permease protein [K10556]
* ydeZ (t3542): putative ABC transporter, membrane component [K10557]
* t3544: putative ABC transporter ATP-binding protein [K10558]
* ydeV (t3546): putative sugar kinase [K11216; EC 2.7.1.189]
* ydeW (t3545): putative regulatory protein [K11531]
* yneB (t3540): putative aldolase [K08321; EC 2.3.1.245]
* t3539: conserved hypothetical protein [K11530; EC 5.3.1.32]
* livK (t3958): leucine-specific binding protein [K01999]
* livH (t3959): high-affinity branched-chain amino acid transport system permease protein [K01997]
* livM (t3960): high-affinity branched-chain amino acid transport system permease protein [K01998]
* livG (t3961): high-affinity branched-chain amino acid transport ATP-binding protein [K01995]
* livF (t3962): high-affinity branched-chain amino acid transport ATP-binding protein [K01996]
* rcsA (t0895): colanic acid capsullar biosynthesis activation protein A [K07781]
* t1616: conserved hypothetical protein [K14051; EC 3.1.4.52]
* t2643: large repetitive protein [K20276]
* fadD (t1059): long-chain-fatty-acid--CoA ligase [K01897; EC 6.2.1.3]
* crp (t4039): cyclic AMP receptor protein,catabolite gene activator [K10914]
* zur (t4147): zinc uptake regulation protein [K09823]
* ribA (t1624): GTP cyclohydrolase II [K01497; EC 3.5.4.25]
* ribD (t2447): riboflavin biosynthesis protein RibD [K11752; EC 3.5.4.26, 1.1.1.193]
* t1501: putative membrane protein [K09936]
* t3972: putative membrane protein [K09936]
* yohG (t0683): putative lipoprotein [K18139]
* mppA (t1583): periplasmic murein peptide-binding protein MppA [K15580]
* oppA (t1658): periplasmic oligopeptide-binding protein precursor [K15580]
* oppB (t1657): oligopeptide transport system permease protein OppB [K15581]
* oppD (t1655): oligopeptide transport ATP-binding protein OppD [K15583]
* oppF (t1654): oligopeptide transport ATP-binding protein OppF [K10823]
* t1133: putative substrate-binding transport protein [K02035]
* t1135: putative inner membrane transport protein [K02033]
* t1134: putative inner membrane transport protein [K02034]
* t1136: putative ABC transport ATP-binding protein [K02031]
* t1137: putative ABC transport ATP-binding subunit [K02032]
* yidC (t3678): putative membrane protein [K03217]
* secE (t3480): preprotein translocase SecE subunit [K03073]
* secG (t3210): export membrane protein [K03075]
* prlA (t4085): preprotein translocase subunit [K03076]
* yajC (t2457): putative membrane protein [K03210]
* secA (t0140): preprotein translocase SecA subunit [K03070; EC 7.4.2.8]
* ftsY (t3951): cell division protein [K03110]
* secB (t3818): export protein SecB [K03071]
* ffh (t2632): signal recognition particle protein [K03106; EC 3.6.5.4]

Name of this pathway: Quorum sensing - Salmonella enterica subsp. enterica serovar Typhi Ty2
KEGG pathway stt02024
Class: Cellular Processes > Cellular community - prokaryotes

Quorum sensing (QS) is a regulatory system that allows bacteria to share information about cell density and adjust gene expression accordingly. All QS bacteria produce and release chemical signal molecules called autoinducers (AIs) that increase in concentration as a function of cell density. The most commonly studied AIs belong to one of the following three categories: acylated homoserine lactones, also referred to as AI-1, used by Gram-negative bacteria; peptide signals, used by Gram-positive bacteria; and AI-2, used by both Gram-negative and Gram-positive bacteria. QS can be divided into at least 4 steps: production of AIs by the bacterial cell; release of AIs, either actively or passively, into the surrounding environment; recognition of AIs by specific receptors; and leading to changes in gene regulation once they exceed a threshold concentration. The processes controlled by QS include virulence, competence, conjugation, antibiotic production, motility, sporulation, and biofilm formation.
